Pyruvate Metabolism in Escherichia coli str. K-12 substr. MG1655
Subsystem of tutorialUniversalDb (SBRG/MetPath), a genome-scale metabolic model of Escherichia coli str. K-12 substr. MG1655. It holds 10 reactions and 39 genes.

- Acetate + ATP ⇌ Acetyl phosphate + ADP in the cytosol. Acetate kinase (EC 2.7.2.1, 2.7.2.15), encoded by tdcD [b3115] or ackA [b2296] or purT [b1849].
- Acetyl-CoA + Phosphate ⇌ Acetyl phosphate + CoA in the cytosol. Phosphotransacetylase (EC 2.3.1.8), encoded by pta [b2297] or eutD [b2458].
- Acetate + ATP + CoA → Acetyl-CoA + AMP + Diphosphate in the cytosol. Acetyl-CoA synthetase (EC 6.2.1.1), encoded by acs [b4069].
- Acetaldehyde + CoA + NAD+ ⇌ Acetyl-CoA + H+ + NADH in the cytosol. Acetaldehyde dehydrogenase (acetylating) (EC 1.2.1.10), encoded by mhpF [b0351] or adhE [b1241].
- CoA + 2 Flavodoxin semi oxidized + Pyruvate ⇌ Acetyl-CoA + CO2 + 2 Flavodoxin reduced + H+ in the cytosol. Pyruvate synthase, encoded by (fldA [b0684] and ydbK [b1378]) or (fldB [b2895] and ydbK [b1378]).
- Ethanol + NAD+ ⇌ Acetaldehyde + H+ + NADH in the cytosol. Alcohol dehydrogenase (ethanol) (EC 1.1.1.1, 1.1.1.71), encoded by adhP [b1478] or adhE [b1241] or frmA [b0356].
- D-Lactate + NAD+ ⇌ H+ + NADH + Pyruvate in the cytosol. D-lactate dehydrogenase (EC 1.1.1.28), encoded by dld [b2133] or ldhA [b1380].
- CoA + Pyruvate → Acetyl-CoA + Formate in the cytosol. Pyruvate formate lyase (EC 2.3.1.54), encoded by (pflA [b0902] and pflB [b0903]) or (pflA [b0902] and tdcE [b3114]) or (pflD [b3951] and pflC [b3952]) or ((pflA [b0902] and pflB [b0903]) and grcA [b2579]).
- Formate + H+ → CO2 + H2 in the cytosol. Formate-hydrogen lyase, encoded by (fdhF [b4079] and (hyfA [b2481] and hyfB [b2482] and hyfC [b2483] and hyfD [b2484] and hyfE [b2485] and hyfF [b2486] and hyfG [b2487] and hyfH [b2488] and hyfI [b2489] and hyfJ [b2490])) or (fdhF [b4079] and (hycG [b2719] and hycF [b2720] and hycE [b2721] and hycD [b2722] and hycC [b2723] and hycB [b2724])). Closed in the default model.
- H+ + Oxaloacetate → CO2 + Pyruvate in the cytosol. Oxaloacetate decarboxylase (EC 1.1.1.38, 1.1.1.40, 4.1.1.3), encoded by eda [b1850].